Path2Models BMID000000142242: Lysine biosynthesis
Organism: Streptococcus pneumoniae serotype 1 (strain INV104)
14 reactions and 13 genes.
The model assigns no subsystems; reactions are grouped by the KEGG pathway of their KEGG reaction, so a group may be only a fragment of its pathway. Arrows are two-way because the pipeline did not curate directions.

- ATP + L-aspartate(1-) ⇌ 4-phosphonato-L-aspartic acid(2-) + ADP in the intracellular. ATP:L-aspartate 4-phosphotransferase (EC 2.7.2.4), encoded by INV104_03560.
- H(+) + 4-phosphonato-L-aspartic acid(2-) + NADPH ⇌ L-aspartate 4-semialdehyde + NADP(+) + phosphate in the intracellular. L-Aspartate-4-semialdehyde:NADP+ oxidoreductase (phosphorylating) (EC 1.2.1.11), encoded by INV104_08780.
- H(+) + NADH(2-) + L-aspartate 4-semialdehyde ⇌ L-homoserine zwitterion + NAD(+) in the intracellular. L-Homoserine:NAD+ oxidoreductase (EC 1.1.1.3), encoded by INV104_11570.
- H(+) + L-aspartate 4-semialdehyde + NADPH ⇌ L-homoserine zwitterion + NADP(+) in the intracellular. L-homoserine:NADP+ oxidoreductase (EC 1.1.1.3), encoded by INV104_11570.
- H(+) + NADPH + (S)-2,3-dihydrodipicolinate ⇌ (S)-2,3,4,5-tetrahydrodipicolinate(2-) + NADP(+) in the intracellular. 2,3,4,5-Tetrahydrodipicolinate:NADP+ oxidoreductase (EC 1.3.1.26), encoded by INV104_13290.
- H(+) + NADH(2-) + (S)-2,3-dihydrodipicolinate ⇌ (S)-2,3,4,5-tetrahydrodipicolinate(2-) + NAD(+) in the intracellular. 2,3,4,5-Tetrahydrodipicolinate:NAD+ oxidoreductase (EC 1.3.1.26), encoded by INV104_13290.
- H2O + (S)-2,3,4,5-tetrahydrodipicolinate(2-) + succinyl-CoA(5-) ⇌ CoA + L-2-succinylamino-6-oxoheptanedioate(3-) in the intracellular. Succinyl-CoA:2,3,4,5-tetrahydropyridine-2,6-dicarboxylate N-succinyltransferase (EC 2.3.1.117), encoded by INV104_18080.
- pyruvate + L-aspartate 4-semialdehyde ⇌ H(+) + H2O + (4S)-4-hydroxy-2,3,4,5-tetrahydro-(2S)-dipicolinate in the intracellular. L-aspartate-4-semialdehyde hydro-lyase [adding pyruvate and cyclizing; (2S,4S)-4-hydroxy-2,3,4,5-tetrahydrodipicolinate-forming] (EC 4.3.3.-, 4.3.3.7), encoded by INV104_08790.
- H(+) + UDP-N-acetylmuramoyl-L-alanyl-D-glutamyl-6-carboxy-L-lysyl-D-alanyl-D-alanine + ADP + phosphate ⇌ UDP-N-acetylmuramoyl-L-alanyl-D-gamma-glutamyl-meso-2,6-diaminoheptanedioate(4-) + ATP + D-alanyl-D-alanine in the intracellular. UDP-N-acetylmuramoyl-L-alanyl-D-glutamyl-meso-2,6-diaminoheptanedioate:D-alanyl-D-alanine ligase(ADP-forming) (EC 6.3.2.10, 6.3.2.15), encoded by INV104_14210.
- H(+) + UDP-N-acetylmuramoyl-L-alanyl-D-gamma-glutamyl-meso-2,6-diaminoheptanedioate(4-) + ADP + phosphate ⇌ ATP + meso-2,6-diaminopimelic acid dizwitterion + UDP-N-acetylmuramoyl-L-alanyl-D-glutamate(4-) in the intracellular. UDP-N-acetylmuramoyl-L-alanyl-D-glutamate:(L)-meso-2,6-diaminoheptanedioate gamma-ligase (ADP-forming) (EC 6.3.2.13), encoded by INV104_13580.
- H(+) + meso-2,6-diaminopimelic acid dizwitterion ⇌ CO(2) + L-lysinium(1+) in the intracellular. meso-2,6-diaminoheptanedioate carboxy-lyase (L-lysine-forming) (EC 4.1.1.20), encoded by INV104_01390 or INV104_17000.
- (S)-2-acetamido-6-oxopimelate(2-) + L-glutamate ⇌ N-acetyl-LL-2,6-diaminopimelate(1-) + 2-oxoglutarate in the intracellular. R04467 (EC 2.6.1.-), encoded by INV104_00290.
- acetate + (2S,6S)-2,6-diaminopimelic acid dizwitterion ⇌ N-acetyl-LL-2,6-diaminopimelate(1-) + H2O in the intracellular. N6-Acetyl-LL-2,6-diaminoheptanedioate amidohydrolase (EC 3.5.1.47), encoded by INV104_18070.
- succinate(2-) + (2S,6S)-2,6-diaminopimelic acid dizwitterion ⇌ N-(3-carboxylatopropionyl)-LL-2,6-diaminopimelate(2-) + H2O in the intracellular. N-Succinyl-LL-2,6-diaminoheptanedioate amidohydrolase (EC 3.5.1.18), encoded by INV104_01240.

Genes: INV104_03560, INV104_08780, INV104_11570, INV104_14210, INV104_08790, INV104_13290, INV104_18080, INV104_00290, INV104_18070, INV104_01240, INV104_01390, INV104_17000, INV104_13580